Cardiolipin Biosynthesis CL(20:4(5Z,8Z,11Z,14Z)/14:0/20:5(5Z,8Z,11Z,14Z,17Z)/16:0) (SMP0672515)

Organism: Rattus norvegicus
Category: Metabolite Pathway / Metabolic
Propagated by homology from SMP022930

Description:
Cardiolipin (CL) is an important component of the inner mitochondrial membrane where it constitutes about 20% of the total lipid composition. It is essential for the optimal function of numerous enzymes that are involved in mitochondrial energy metabolism (Wikipedia). Cardiolipin biosynthesis occurs mainly in the mitochondria, but there also exists an alternative synthesis route for CDP-diacylglycerol that takes place in the endoplasmic reticulum. This second route may supplement this pathway. All membrane-localized enzymes are coloured dark green in the image. First, dihydroxyacetone phosphate (or glycerone phosphate) from glycolysis is used by the cytosolic enzyme glycerol-3-phosphate dehydrogenase [NAD(+)] to synthesize sn-glycerol 3-phosphate. Second, the mitochondrial outer membrane enzyme glycerol-3-phosphate acyltransferase esterifies an acyl-group to the sn-1 position of sn-glycerol 3-phosphate to form 1-acyl-sn-glycerol 3-phosphate (lysophosphatidic acid or LPA). Third, the enzyme 1-acyl-sn-glycerol-3-phosphate acyltransferase converts LPA into phosphatidic acid (PA or 1,2-diacyl-sn-glycerol 3-phosphate) by esterifying an acyl-group to the sn-2 position of the glycerol backbone. PA is then transferred to the inner mitochondrial membrane to continue cardiolipin synthesis. Fourth, magnesium-dependent phosphatidate cytidylyltransferase catalyzes the conversion of PA into CDP-diacylglycerol. Fifth, CDP-diacylglycerol--glycerol-3-phosphate 3-phosphatidyltransferase synthesizes phosphatidylglycerophosphate (PGP). Sixth, phosphatidylglycerophosphatase and protein-tyrosine phosphatase dephosphorylates PGP to form phosphatidylglycerol (PG). Last, cardiolipin synthase catalyzes the synthesis of cardiolipin by transferring a phosphatidyl group from a second CDP-diacylglycerol to PG. It requires a divalent metal cation cofactor.

References:
PMID 15057822, PMID 22673903, PMID 15489334, PMID 15632090